317018.4 (emmamglass/ProbioticsAndWomensHealth): Fatty acid elongation
Organism: Nesterenkonia sandarakina
25 reactions and 9 genes.
The model file names no subsystems; reactions are grouped by the subsystem or pathway that their identifiers have in BiGG, VMH, KEGG or MetaCyc, so a group may be only a fragment of its pathway.
Gene identifiers with a prefix, such as dex:HWD60_13890, appear to be sequence matches in KEGG and can belong to other species.

- (S)-3-Hydroxyacyl-CoA <-> trans-2-Enoyl-CoA + H2O in the cytosol. (3S)-3-Hydroxyacyl-CoA hydro-lyase (EC 4.2.1.-, 4.2.1.134, 4.2.1.17), encoded by dex:HWD60_13890.
- 3-Oxododecanoyl-CoA + CoA <-> Acetyl-CoA + Decanoyl-CoA in the cytosol. 3-ketoacyl-CoA thiolase (EC 2.3.1.16), encoded by acry:AC20117_01625 or cef:CE0673.
- Butyryl-CoA + Acetyl-CoA <-> 3-Oxohexanoyl-CoA + CoA in the cytosol. Acetyl-Coa C-Acyltransferase, Putative / 3-Ketoacyl-Coa Thiolase, Putative (EC 2.3.1.16, 2.3.1.9), encoded by gcr:GcLGCM259_1390 or acry:AC20117_01625 or cef:CE0673 or aul:DCC27_004955.
- NADH + H+ + 3-Oxohexanoyl-CoA <-> NAD + (S)-Hydroxyhexanoyl-CoA in the cytosol. 3-Hydroxyacyl-Coa Dehydrogenase (C6:0) (EC 1.1.1.211, 1.1.1.35), encoded by bbw:BDW_06800.
- (S)-Hydroxyhexanoyl-CoA <-> (2E)-Hexenoyl-CoA + H2O in the cytosol. Enoyl-Coa Hydratase (C6:0) (EC 4.2.1.-, 4.2.1.17, 4.2.1.74), encoded by dex:HWD60_13890 or ari:UM93_11460 or mick:B1A86_00001210 or bbw:BDW_06800.
- NADPH + H+ + (2E)-Hexenoyl-CoA <-> NADP + Hexanoyl-CoA in the cytosol. Trans-Hex-2-Enoyl-Coa Reductase (EC 1.3.1.38, 1.3.1.8), encoded by lab:LA76x_3791.
- Acetyl-CoA + Hexanoyl-CoA <-> 3-Oxooctanoyl-CoA + CoA in the cytosol. Acetyl-Coa C-Acyltransferase, Putative / 3-Ketoacyl-Coa Thiolase, Putative (EC 2.3.1.16), encoded by acry:AC20117_01625 or cef:CE0673.
- NADH + H+ + 3-Oxooctanoyl-CoA <-> NAD + (S)-Hydroxyoctanoyl-CoA in the cytosol. 3-Hydroxyacyl-Coa Dehydrogenase (C8:0) (EC 1.1.1.211, 1.1.1.35), encoded by bbw:BDW_06800.
- (S)-Hydroxyoctanoyl-CoA <-> (2E)-Octenoyl-CoA + H2O in the cytosol. Enoyl-Coa Hydratase (C8:0) (EC 4.2.1.17, 4.2.1.74), encoded by dex:HWD60_13890 or ari:UM93_11460 or mick:B1A86_00001210 or bbw:BDW_06800.
- NADPH + H+ + (2E)-Octenoyl-CoA <-> NADP + Octanoyl-CoA in the cytosol. Trans-Oct-2-Enoyl-Coa Reductase (EC 1.3.1.38, 1.3.1.8), encoded by lab:LA76x_3791.
- 3-Oxodecanoyl-CoA + CoA <-> Acetyl-CoA + Octanoyl-CoA in the cytosol. 3-ketoacyl-CoA thiolase (EC 2.3.1.16), encoded by acry:AC20117_01625 or cef:CE0673.
- 3-Oxopalmitoyl-CoA + CoA <-> Acetyl-CoA + Myristoyl-CoA in the cytosol. 3-ketoacyl-CoA thiolase (EC 2.3.1.155, 2.3.1.16), encoded by acry:AC20117_01625 or cef:CE0673.
- 3-Oxotetradecanoyl-CoA + CoA <-> Acetyl-CoA + Lauroyl-CoA in the cytosol. 3-ketoacyl-CoA thiolase (EC 2.3.1.16), encoded by acry:AC20117_01625 or cef:CE0673.
- NADP + Lauroyl-CoA <-> NADPH + H+ + (2E)-Dodecenoyl-CoA in the cytosol. NADPH-dependent trans-2-enoyl-CoA reductase (EC 1.3.1.38, 1.3.1.8), encoded by lab:LA76x_3791.
- (S)-3-Hydroxydodecanoyl-CoA <-> (2E)-Dodecenoyl-CoA + H2O in the cytosol. Enoyl-Coa Hydratase (C12:0) (EC 4.2.1.17, 4.2.1.74), encoded by dex:HWD60_13890 or ari:UM93_11460 or mick:B1A86_00001210 or bbw:BDW_06800.
- NADPH + H+ + (2E)-Tetradecenoyl-CoA <-> NADP + Myristoyl-CoA in the cytosol. Trans-Tetradec-2-Enoyl-Coa Reductase (EC 1.3.1.38, 1.3.1.8), encoded by lab:LA76x_3791.
- NADPH + H+ + (2E)-Decenoyl-CoA <-> NADP + Decanoyl-CoA in the cytosol. Trans-Dec-2-Enoyl-Coa Reductase (EC 1.3.1.38, 1.3.1.8), encoded by lab:LA76x_3791.
- NADH + H+ + 3-Oxododecanoyl-CoA <-> NAD + (S)-3-Hydroxydodecanoyl-CoA in the cytosol. 3-Hydroxyacyl-Coa Dehydrogenase (C12:0) (EC 1.1.1.211, 1.1.1.35), encoded by bbw:BDW_06800.
- NADH + H+ + 3-Oxotetradecanoyl-CoA <-> NAD + (S)-3-Hydroxytetradecanoyl-CoA in the cytosol. 3-Hydroxyacyl-Coa Dehydrogenase (C14:0) (EC 1.1.1.211, 1.1.1.35), encoded by bbw:BDW_06800.
- (S)-3-Hydroxytetradecanoyl-CoA <-> (2E)-Tetradecenoyl-CoA + H2O in the cytosol. Enoyl-Coa Hydratase (C14:0) (EC 4.2.1.17, 4.2.1.74), encoded by dex:HWD60_13890 or ari:UM93_11460 or mick:B1A86_00001210 or bbw:BDW_06800.
- NADH + H+ + 3-Oxopalmitoyl-CoA <-> NAD + (S)-3-Hydroxyhexadecanoyl-CoA in the cytosol. 3-Hydroxyacyl-Coa Dehydrogenase (C16:0) (EC 1.1.1.211, 1.1.1.35), encoded by bbw:BDW_06800.
- (S)-3-Hydroxyhexadecanoyl-CoA <-> (2E)-Hexadecenoyl-CoA + H2O in the cytosol. Enoyl-Coa Hydratase (C16:0) (EC 4.2.1.17, 4.2.1.74), encoded by dex:HWD60_13890 or ari:UM93_11460 or mick:B1A86_00001210 or bbw:BDW_06800.
- NADPH + H+ + (2E)-Hexadecenoyl-CoA <-> NADP + Palmitoyl-CoA in the cytosol. Hexadecanoyl-Coa:Nadp+ Trans-2-Oxidoreductase; (EC 1.3.1.38, 1.3.1.8), encoded by lab:LA76x_3791.
- NADH + H+ + 3-Oxodecanoyl-CoA <-> NAD + (S)-Hydroxydecanoyl-CoA in the cytosol. (S)-Hydroxydecanoyl-CoA:NAD+ oxidoreductase (EC 1.1.1.211, 1.1.1.35), no gene assigned.
- (S)-Hydroxydecanoyl-CoA <-> (2E)-Decenoyl-CoA + H2O in the cytosol. Enoyl-Coa Hydratase (C10:0) (EC 4.2.1.17, 4.2.1.74), encoded by dex:HWD60_13890 or ari:UM93_11460 or mick:B1A86_00001210 or bbw:BDW_06800.

Genes: dex:HWD60_13890, ari:UM93_11460, mick:B1A86_00001210, bbw:BDW_06800, gcr:GcLGCM259_1390, acry:AC20117_01625, cef:CE0673, aul:DCC27_004955, lab:LA76x_3791